ZS_bin_24_pep (JianfengLiu1/Biohydrogen_GEMs_iMeta): Inorganic Ion Transport and Metabolism
Organism: an organism or community that the file does not name
7 reactions and 4 genes.
The model file names no subsystems; reactions are grouped by the subsystem or pathway that their identifiers have in BiGG, VMH, KEGG or MetaCyc, so a group may be only a fragment of its pathway.

- 2 Citrate + Iron (Fe3+) -> Fe(III)dicitrate in the extracellular space. Dicitrate Fe(III) binding (spontaneous), spontaneous (no gene).
- Hydrogen sulfide + 2 O2 -> 2 H+ + Sulfate in the cytosol. Hydrogen sulfide oxidation, spontaneous (no gene).
- H+ [periplasm] + Potassium [periplasm] -> H+ [cytosol] + Potassium [cytosol]. Potassium transport in via proton symport (periplasm), encoded by ZS_bin_24_GM000903 or (ZS_bin_24_GM000903 and ZS_bin_24_GM000904) or (ZS_bin_24_GM000903 and ZS_bin_24_GM000905).
- H+ [periplasm] + Sodium [cytosol] -> H+ [cytosol] + Sodium [periplasm]. Sodium transport out via proton antiport (cytoplasm to periplasm), encoded by ZS_bin_24_GM000361.
- Ammonium [periplasm] <-> Ammonium [cytosol]. Ammonia reversible transport (periplasm), spontaneous (no gene).
- O2 [periplasm] <-> O2 [cytosol]. O2 transport via diffusion (periplasm), spontaneous (no gene).
- 4 Fe2+ + 4 H+ + O2 -> 4 Iron (Fe3+) + 2 H2O in the cytosol. Ferroxidase (EC 1.16.3.1), no gene assigned.

Genes: ZS_bin_24_GM000903, ZS_bin_24_GM000904, ZS_bin_24_GM000905, ZS_bin_24_GM000361